Cardiolipin Biosynthesis CL(12:0/i-16:0/i-17:0/i-24:0) (SMP0268719)

Organism: Mus musculus
Category: Metabolite Pathway / Metabolic

Summary
Cardiolipin (CL) is an important component of the inner mitochondrial membrane where it constitutes about 20% of the total lipid composition. It is essential for the optimal function of numerous enzymes that are involved in mitochondrial energy metabolism (Wikipedia). Cardiolipin biosynthesis occurs mainly in the mitochondria, but there also exists an alternative synthesis route for CDP-diacylglycerol that takes place in the endoplasmic reticulum. This second route may supplement this pathway. All membrane-localized enzymes are coloured dark green in the image. First, dihydroxyacetone phosphate (or glycerone phosphate) from glycolysis is used by the cytosolic enzyme glycerol-3-phosphate dehydrogenase [NAD(+)] to synthesize sn-glycerol 3-phosphate. Second, the mitochondrial outer membrane enzyme glycerol-3-phosphate acyltransferase esterifies an acyl-group to the sn-1 position of sn-glycerol 3-phosphate to form 1-acyl-sn-glycerol 3-phosphate (lysophosphatidic acid or LPA). Third, the enzyme 1-acyl-sn-glycerol-3-phosphate acyltransferase converts LPA into phosphatidic acid (PA or 1,2-diacyl-sn-glycerol 3-phosphate) by esterifying an acyl-group to the sn-2 position of the glycerol backbone. PA is then transferred to the inner mitochondrial membrane to continue cardiolipin synthesis. Fourth, magnesium-dependent phosphatidate cytidylyltransferase catalyzes the conversion of PA into CDP-diacylglycerol. Fifth, CDP-diacylglycerol--glycerol-3-phosphate 3-phosphatidyltransferase synthesizes phosphatidylglycerophosphate (PGP). Sixth, phosphatidylglycerophosphatase and protein-tyrosine phosphatase dephosphorylates PGP to form phosphatidylglycerol (PG). Last, cardiolipin synthase catalyzes the synthesis of cardiolipin by transferring a phosphatidyl group from a second CDP-diacylglycerol to PG. It requires a divalent metal cation cofactor.

References
PMID 3027100, PMID 3755721, PMID 3015943, PMID 1721057, PMID 16682971, PMID 16141072